Folate metabolism in Escherichia albertii KF1
Subsystem of AGORA2 Escherichia albertii KF1, a genome-scale metabolic model of Escherichia albertii KF1, version 2.01. It holds 25 reactions and 21 genes.

- chorismate + L-glutamine => 4-amino-4-deoxychorismate + L-glutamate in the cytosol. 4-amino-4-deoxychorismate synthase (EC 2.6.1.85), encoded by g.214925.CDS.2378 or g.214925.CDS.253 or g.214925.CDS.4461.
- 4-amino-4-deoxychorismate => 4-Aminobenzoate + H+ + Pyruvate in the cytosol. 4-aminobenzoate synthase (EC 4.1.3.38), encoded by g.214925.CDS.832.
- 2-Amino-4-hydroxy-6-hydroxymethyl-7,8-dihydropteridine + 4-Aminobenzoate => Dihydropteroate + H2O in the cytosol. dihydropteroate synthase (EC 2.5.1.15), encoded by g.214925.CDS.2094.
- ATP + Dihydropteroate + L-glutamate => ADP + 7,8-Dihydrofolate + H+ + phosphate in the cytosol. dihydrofolate synthase (EC 6.3.2.12), encoded by g.214925.CDS.3317 and g.214925.CDS.3317.
- 7,8-Dihydrofolate + NADP+ <=> Folate + NADPH in the cytosol. dihydrofolate reductase (EC 1.5.1.3), encoded by g.214925.CDS.4387 or g.214925.CDS.1783.
- 7,8-Dihydrofolate + H+ + NADPH <=> NADP+ + 5,6,7,8-Tetrahydrofolate in the cytosol. Dihydrofolate Reductase (EC 1.5.1.3), encoded by g.214925.CDS.4387 or g.214925.CDS.1783.
- ATP + L-glutamate + 5,6,7,8-Tetrahydrofolate => ADP + H+ + phosphate + Tetrahydrofolyl-[Glu](2) in the cytosol. TetrahydrofolateL-glutamate gamma-ligase (ADP-forming) (EC 6.3.2.17), encoded by g.214925.CDS.3317 and g.214925.CDS.3317.
- 5-Formiminotetrahydrofolate + L-glutamate <=> N-Formimidoyl-L-glutamate + H+ + 5,6,7,8-Tetrahydrofolate in the cytosol. Glutamate formiminotransferase (EC 2.1.2.5) @ Glutamate formyltransferase, encoded by g.214925.CDS.2259.
- Glycine + NAD+ + 5,6,7,8-Tetrahydrofolate => CO2 + 5,10-Methylenetetrahydrofolate + NADH + Ammonium in the cytosol. Glycine Cleavage System (EC 2.1.2.10), encoded by g.214925.CDS.3761.
- 5-Methyltetrahydrofolate + NADP+ <=> 2 H+ + 5,10-Methylenetetrahydrofolate + NADPH in the cytosol. methylenetetrahydrofolate reductase NADPH2 (EC 1.5.1.20), encoded by g.214925.CDS.2457.
- 5,10-Methylenetetrahydrofolate + NADP+ <=> 5,10-Methenyltetrahydrofolate + NADPH in the cytosol. Methylenetetrahydrofolate Dehydrogenase (NADP) (EC 1.5.1.5), encoded by g.214925.CDS.1491 and g.214925.CDS.1491.
- 5-formyltetrahydrofolate(2-) + H+ <=> H2O + 5,10-Methenyltetrahydrofolate in the cytosol. aminomethyltransferase, encoded by g.214925.CDS.3761.
- H2O + 5,10-Methenyltetrahydrofolate <=> 10-Formyltetrahydrofolate + H+ in the cytosol. Methenyltetrahydrofolate Cyclohydrolase (EC 3.5.4.9), encoded by g.214925.CDS.1491 and g.214925.CDS.1491.
- 10-Formyltetrahydrofolate + ATP + 4 L-glutamate => 10-formyltetrahydrofolate-[Glu](5) + ADP + 3 H2O + H+ + phosphate in the cytosol. Folylpolyglutamate Synthetase (10Fthf) (EC 6.3.2.17), encoded by g.214925.CDS.3317 and g.214925.CDS.3317.
- 10-Formyltetrahydrofolate + H2O => Formate + H+ + 5,6,7,8-Tetrahydrofolate in the cytosol. formyltetrahydrofolate deformylase (EC 3.5.1.10), encoded by g.214925.CDS.33.
- 2-Amino-4-hydroxy-6-hydroxymethyl-7,8-dihydropteridine diphosphate + 4-Aminobenzoate => Dihydropteroate + Diphosphate in the cytosol. dihydropteroate synthase (EC 2.5.1.15), encoded by g.214925.CDS.2094.
- 7,8-dihydroneopterin 3-triphosphate(4-) + 3 H2O => Dihydroneopterin + 2 H+ + 3 phosphate in the cytosol. alkaline phosphatase (Dihydroneopterin) (EC 3.1.3.1), encoded by g.214925.CDS.1467.
- Dihydroneopterin => 2-Amino-4-hydroxy-6-hydroxymethyl-7,8-dihydropteridine + glycolaldehyde in the cytosol. dihydroneopterin aldolase (EC 4.1.2.25), encoded by g.214925.CDS.3650.
- 2-Amino-4-hydroxy-6-hydroxymethyl-7,8-dihydropteridine + ATP => 2-Amino-4-hydroxy-6-hydroxymethyl-7,8-dihydropteridine diphosphate + AMP + H+ in the cytosol. 2-amino-4-hydroxy-6-hydroxymethyldihydropteridine diphosphokinase (EC 2.7.6.3), encoded by g.214925.CDS.1663.
- 7,8-dihydroneopterin 3-triphosphate(4-) + H2O => Dihydroneopterin monophosphate + H+ + Diphosphate in the cytosol. Dihydroneopterin triphosphate pyrophosphatase (EC 3.6.1.-), encoded by g.214925.CDS.4627.
- 5-formyltetrahydrofolate(2-) + ATP => ADP + 5,10-Methenyltetrahydrofolate + phosphate in the cytosol. 5-Formethyltetrahydrofolate Cyclo-Ligase (EC 6.3.3.2), encoded by g.214925.CDS.3582.
- GTP + H2O => Formamidopyrimidine nucleoside triphosphate in the cytosol. GTP 7, 8-8, 9-Dihydrolase (EC 3.5.4.16), encoded by g.214925.CDS.4442 or (g.214925.CDS.2177 or g.214925.CDS.2541).
- Formamidopyrimidine nucleoside triphosphate + H2O => 2,5-Diaminopyrimidine nucleoside triphosphate + Formate + H+ in the cytosol. Formamidopyrimidine Nucleoside Triphosphate 7, 8-8, 9-Dihydrolase (EC 3.5.4.16), encoded by g.214925.CDS.4442 or (g.214925.CDS.2177 or g.214925.CDS.2541).
- 2,5-Diaminopyrimidine nucleoside triphosphate => 2,5-Diamino-6-(5-triphosphoryl-3,4-trihydroxy-2-oxopentyl)- amino-4-oxopyrimidine in the cytosol. GTP 7, 8-8, 9-Dihydrolase (EC 3.5.4.16), encoded by g.214925.CDS.4442 or (g.214925.CDS.2541 or g.214925.CDS.2177).
- 7,8-dihydroneopterin 3-triphosphate(4-) + H2O => 2,5-Diamino-6-(5-triphosphoryl-3,4-trihydroxy-2-oxopentyl)- amino-4-oxopyrimidine in the cytosol. 2-Amino-4-Hydroxy-6- (Erythro-1, 2, 3-Trihydroxypropyl) Dihydropteridine Triphosphate 7, 8-8, 9-Dihydrolase (EC 3.5.4.16), encoded by g.214925.CDS.4442 or (g.214925.CDS.2541 or g.214925.CDS.2177).